Nitrogen metabolism - Nocardia farcinica NCTC11134
KEGG pathway nfr00910
Organism: Nocardia farcinica NCTC11134 (Prokaryotes > Bacteria > Actinomycetota > Nocardia)
Projected from a reference pathway through KEGG orthologs, so not all of it need apply to this organism.
Only part of this genome's gene assignments is listed here.
Class: Metabolism > Energy metabolism

Dissimilatory nitrate reduction, nitrate => ammonia (module M00530, complete in this genome):
Step 1: Nitrate => Nitrite. Nitrite + Acceptor + H2O <=> Nitrate + Reduced acceptor (R00798, EC 1.7.99.-). Catalysed by nitrate reductase / nitrite oxidoreductase, alpha subunit: narG (ERS450000_05383); nitrate reductase / nitrite oxidoreductase, beta subunit: narY (ERS450000_05382); nitrate reductase gamma subunit: narX_3 (ERS450000_05380). Alternatively: Nitrate + Hydroquinone <=> Nitrite + Quinone + H2O (R09497, EC 1.7.5.1). Catalysed by nitrate reductase / nitrite oxidoreductase, alpha subunit: narG; nitrate reductase / nitrite oxidoreductase, beta subunit: narY; nitrate reductase gamma subunit: narX_3.
Step 2: Nitrite => Ammonia. Ammonia + 3 NAD+ + 2 H2O <=> Nitrite + 3 NADH + 3 H+ (R00787, EC 1.7.1.15). Catalysed by nitrite reductase (NADH) large subunit: rubB (ERS450000_05372); nitrite reductase (NADH) small subunit: nirD (ERS450000_05373).

Further reactions:
- Ammonia => L-Glutamine. ATP + L-Glutamate + Ammonia <=> ADP + Orthophosphate + L-Glutamine (R00253, EC 6.3.1.2). Catalysed by glutamine synthetase: glnA_1 (ERS450000_00644), glnT (ERS450000_01999), glnA_2 (ERS450000_02470), glnA_3 (ERS450000_02493).
- L-Glutamate <=> Ammonia. L-Glutamate + NAD+ + H2O <=> 2-Oxoglutarate + Ammonia + NADH + H+ (R00243, EC 1.4.1.2). Catalysed by glutamate dehydrogenase: gdhB_2 (ERS450000_02814), gdhB_3 (ERS450000_02884).
- L-Glutamate <=> Ammonia. L-Glutamate + NADP+ + H2O <=> 2-Oxoglutarate + Ammonia + NADPH + H+ (R00248, EC 1.4.1.13, 1.4.1.4). Catalysed by glutamate dehydrogenase (NADP+): gdhA (ERS450000_05341); glutamate synthase (NADPH) large chain: gltB_2 (ERS450000_04147); glutamate synthase (NADPH) small chain: gltD (ERS450000_04146).
- L-Glutamine => L-Glutamate. 2 L-Glutamate + NADP+ <=> L-Glutamine + 2-Oxoglutarate + NADPH + H+ (R00114, EC 1.4.1.13). Catalysed by glutamate synthase (NADPH) large chain: gltB_2; glutamate synthase (NADPH) small chain: gltD.
- CO2 => HCO3-. HCO3- + H+ <=> CO2 + H2O (R10092, EC 4.2.1.1). Catalysed by carbonic anhydrase: ychM_1 (ERS450000_00337), cynT (ERS450000_03806).
- 2-Nitropropane => Nitrite. Ethylnitronate + Oxygen + Reduced FMN <=> Acetaldehyde + Nitrite + FMN + H2O (R00025, EC 1.13.12.16). Catalysed by nitronate monooxygenase: ERS450000_00551, ERS450000_00981, ERS450000_03410.
- Nitrile => Ammonia. Nitrile + 2 H2O <=> Carboxylate + Ammonia (R00540, EC 3.5.5.1). Catalysed by nitrilase: nitA (ERS450000_00807).

Other genes on the map:
- narK_1 (ERS450000_05368): MFS transporter, NNP family, nitrate/nitrite transporter [K02575]
- narK_2 (ERS450000_05371): MFS transporter, NNP family, nitrate/nitrite transporter [K02575]

Modules complete in this genome:
- Dissimilatory nitrate reduction, nitrate => ammonia (M00530)
